Pathway: One carbon pool by folate - Roseateles sp. L2-2
KEGG pathway rog00670
Organism: Roseateles sp. L2-2 (Prokaryotes > Bacteria > Betaproteobacteria > Roseateles)
Projected from a reference pathway through KEGG orthologs, so not all of it need apply to this organism.
Only part of this genome's gene assignments is listed here.
Class: Metabolism > Metabolism of cofactors and vitamins

## C1-unit interconversion, prokaryotes (module M00140, partly present)
(1) Tetrahydrofolate <=> 5,10-Methylenetetrahydrofolate. 5,10-Methylenetetrahydrofolate + Glycine + H2O <=> Tetrahydrofolate + L-Serine (R00945, EC 2.1.2.1). Catalysed by glycine hydroxymethyltransferase: glyA (ACQZ13_13665).
(2) 5,10-Methylenetetrahydrofolate <=> 5,10-Methenyltetrahydrofolate. 5,10-Methylenetetrahydrofolate + NADP+ <=> 5,10-Methenyltetrahydrofolate + NADPH (R01220, EC 1.5.1.5). Catalysed by methylenetetrahydrofolate dehydrogenase (NADP+) / methenyltetrahydrofolate cyclohydrolase: folD (ACQZ13_22705).
(3) 5,10-Methenyltetrahydrofolate <=> 10-Formyltetrahydrofolate. 5,10-Methenyltetrahydrofolate + H2O <=> 10-Formyltetrahydrofolate + H+ (R01655, EC 3.5.4.9). Catalysed by methylenetetrahydrofolate dehydrogenase (NADP+) / methenyltetrahydrofolate cyclohydrolase: folD.
(4) 10-Formyltetrahydrofolate <=> Tetrahydrofolate. Reaction R00943.

## Methionine degradation (module M00035, partly present)
(1) L-Methionine => S-Adenosyl-L-methionine. Orthophosphate + Diphosphate + S-Adenosyl-L-methionine <=> ATP + L-Methionine + H2O (R00177, EC 2.5.1.6). Catalysed by S-adenosylmethionine synthetase: metK (ACQZ13_04185).
(2) S-Adenosyl-L-methionine => S-Adenosyl-L-homocysteine. Reaction R04858.
(3) S-Adenosyl-L-homocysteine => L-Homocysteine. S-Adenosyl-L-homocysteine + H2O <=> Adenosine + L-Homocysteine (R00192, EC 3.13.2.1). Catalysed by adenosylhomocysteinase: ahcY (ACQZ13_04115).
(4) L-Serine + L-Homocysteine => L-Cystathionine. Reaction R01290.

## Further reactions
  5-Methyltetrahydrofolate <=> Tetrahydrofolate. 5-Methyltetrahydrofolate + L-Homocysteine <=> Tetrahydrofolate + L-Methionine (R00946, EC 2.1.1.13). Catalysed by 5-methyltetrahydrofolate--homocysteine methyltransferase: metH (ACQZ13_02190).
  Tetrahydrofolate <=> 5,10-Methylenetetrahydrofolate. [Protein]-S8-aminomethyldihydrolipoyllysine + Tetrahydrofolate <=> Dihydrolipoylprotein + 5,10-Methylenetetrahydrofolate + Ammonia (R04125, EC 2.1.2.10). Catalysed by glycine cleavage system T protein (aminomethyltransferase): gcvT (ACQZ13_18770).
  5,10-Methylenetetrahydrofolate <=> Dihydrofolate. dUMP + 5,10-Methylenetetrahydrofolate <=> Dihydrofolate + dTMP (R02101, EC 2.1.1.45). Catalysed by thymidylate synthase: ACQZ13_13955.
  5,10-Methylenetetrahydrofolate => 5-Methyltetrahydrofolate. 5-Methyltetrahydrofolate + NAD+ <=> 5,10-Methylenetetrahydrofolate + NADH + H+ (R07168, EC 1.5.1.54). Catalysed by methylenetetrahydrofolate reductase (NADH): metF (ACQZ13_04105).
  5,10-Methenyltetrahydrofolate => Folinic acid. Folinic acid <=> 5,10-Methenyltetrahydrofolate + H2O (R02300, EC 2.1.2.10). Catalysed by glycine cleavage system T protein (aminomethyltransferase): gcvT.
  5,10-Methenyltetrahydrofolate => Tetrahydrofolate. 5'-Phosphoribosylglycinamide + 5,10-Methenyltetrahydrofolate + H2O <=> 5'-Phosphoribosyl-N-formylglycinamide + Tetrahydrofolate (R04326, EC 2.1.2.2). Catalysed by phosphoribosylglycinamide formyltransferase 1: purN (ACQZ13_18135).
  10-Formyltetrahydrofolate => Tetrahydrofolate. 10-Formyltetrahydrofolate + H2O <=> Formate + Tetrahydrofolate (R00944, EC 3.5.1.10). Catalysed by formyltetrahydrofolate deformylase: purU (ACQZ13_22900).
  10-Formyltetrahydrofolate <=> Tetrahydrofolate. 10-Formyltetrahydrofolate + 5'-Phosphoribosylglycinamide <=> Tetrahydrofolate + 5'-Phosphoribosyl-N-formylglycinamide (R04325, EC 2.1.2.2). Catalysed by phosphoribosylglycinamide formyltransferase 1: purN.
  10-Formyltetrahydrofolate <=> Tetrahydrofolate. 10-Formyltetrahydrofolate + 1-(5'-Phosphoribosyl)-5-amino-4-imidazolecarboxamide <=> Tetrahydrofolate + 1-(5'-Phosphoribosyl)-5-formamido-4-imidazolecarboxamide (R04560, EC 2.1.2.3). Catalysed by phosphoribosylaminoimidazolecarboxamide formyltransferase / IMP cyclohydrolase: purH (ACQZ13_23890).

## Other genes on the map
  lpdA (ACQZ13_09700): dihydrolipoyl dehydrogenase [K00382; EC 1.8.1.4]
  lpdA (ACQZ13_22680): dihydrolipoyl dehydrogenase [K00382; EC 1.8.1.4]
  gcvH (ACQZ13_18775): glycine cleavage system H protein [K02437]
